One subsystem of C_beijerinckii_13821 (DriesClose/Validation-PaRMMoSaHN), a genome-scale metabolic model of an organism or community that the file does not name: 18 reactions and 1 gene.

reaction | equation | compartment | EC | gene rule | PMID
Tryptamine:oxygen oxidoreductase(deaminating)(flavin-containing) | H2O + O2 + Tryptamine -> H2O2 + NH3 + Indoleacetaldehyde | cytosol | 1.4.3.4, 1.4.3.9 | EGBHEG_10885 | -
Tyramine:oxygen oxidoreductase(deaminating)(flavin-containing) | H2O + O2 + Tyramine -> H2O2 + NH3 + 4-Hydroxyphenylacetaldehyde | cytosol | 1.4.3.4, 1.4.3.9 | EGBHEG_10885 | -
Aminoacetone:oxygen oxidoreductase(deaminating)(flavin-containing) | H2O + O2 + Aminoacetone -> H2O2 + NH3 + 2-Oxopropanal | cytosol | 1.4.3.4, 1.4.3.9 | EGBHEG_10885 | -
4-[(1R)-2-Amino-1-hydroxyethyl]-1,2-benzenediol:oxygen oxidoreductase(deaminating)(flavin-containing) | H2O + O2 + Arterenol -> H2O2 + NH3 + 3,4-Dihydroxymandelaldehyde | cytosol | 1.4.3.4, 1.4.3.9 | EGBHEG_10885 | -
Phenethylamine:oxygen oxidoreductase (deaminating) | H2O + O2 + Phenethylamine -> H2O2 + NH3 + alpha-Tolualdehyde | cytosol | 1.4.3.4, 1.4.3.9 | EGBHEG_10885 | -
5-Hydroxytryptamine:oxygen oxidoreductase(deaminating)(flavin-containing) | H2O + O2 + Serotonin -> H2O2 + NH3 + 5-Hydroxyindoleacetaldehyde | cytosol | 1.4.3.4, 1.4.3.9 | EGBHEG_10885 | -
4-[(1R)-1-Hydroxy-2-(methylamino)ethyl]-1,2-benzenediol:oxygen oxidoreductase(deaminating)(flavin-containing) | H2O + O2 + L-Adrenaline -> H2O2 + Methanamine + 3,4-Dihydroxymandelaldehyde | cytosol | 1.4.3.4, 1.4.3.9 | EGBHEG_10885 | -
N-Acetylputrescine:oxygen oxidoreductase(deaminating)(flavin-containing) | H2O + O2 + N-Acetylputrescine -> H2O2 + NH3 + N4-Acetylaminobutanal | cytosol | 1.4.3.4, 1.4.3.9 | EGBHEG_10885 | -
4-(2-Aminoethyl)-1,2-benzenediol:oxygen oxidoreductase(deaminating)(flavin-containing) | H2O + O2 + Dopamine -> H2O2 + NH3 + Protocatechuatealdehyde | cytosol | 1.4.3.4, 1.4.3.9 | EGBHEG_10885 | -
N-Methylhistamine:oxygen oxidoreductase (deaminating) (copper-containing) | H2O + O2 + 3-Methylhistamine -> H2O2 + NH3 + Methylimidazoleacetaldehyde | cytosol | 1.4.3.4, 1.4.3.9 | EGBHEG_10885 | -
3-Methoxytyramine:oxygen oxidoreductase (deaminating) (copper-containing) | H2O + O2 + 3-Methoxytyramine -> H2O2 + NH3 + 3-Methoxy-4-hydroxyphenylacetaldehyde | cytosol | 1.4.3.4, 1.4.3.9 | EGBHEG_10885 | -
L-Normetanephrine:oxygen oxidoreductase (deaminating) (copper-containing) | H2O + O2 + L-Normetanephrine -> H2O2 + NH3 + 3-Methoxy-4-hydroxyphenylglycolaldehyde | cytosol | 1.4.3.4, 1.4.3.9 | EGBHEG_10885 | -
L-Metanephrine:oxygen oxidoreductase (deaminating) (flavin-containing) | H2O + O2 + L-Metanephrine -> H2O2 + Methanamine + 3-Methoxy-4-hydroxyphenylglycolaldehyde | cytosol | 1.4.3.4, 1.4.3.9 | EGBHEG_10885 | -
3-Hydroxykynurenamine:oxygen oxidoreductase(deaminating)(flavin-containing) | O2 + 3-Hydroxykynurenamine -> H2O2 + NH3 + Quinoline-4,8-diol | cytosol | 1.4.3.4, 1.4.3.9 | EGBHEG_10885 | -
5-Hydroxykynurenamine:oxygen oxidoreductase(deaminating)(flavin-containing) | O2 + 5-Hydroxykynurenamine -> H2O2 + NH3 + Quinoline-4,6-diol | cytosol | 1.4.3.4, 1.4.3.9 | EGBHEG_10885 | -
didemethylcitalopram:oxygen oxidoreductase(deaminating)(flavin-containing) | H2O + O2 + Didemethylcitalopram -> H2O2 + NH3 + Citalopram aldehyde | cytosol | 1.4.3.4, 1.4.3.9 | EGBHEG_10885 | -
Citalopram:oxygen oxidoreductase(deaminating)(flavin-containing) | H2O + O2 + Citalopram -> H2O2 + Citalopram aldehyde + (CH3)2NH | cytosol | 1.4.3.4, 1.4.3.9 | EGBHEG_10885 | -
Demethylcitalopram:oxygen oxidoreductase(deaminating)(flavin-containing) | H2O + O2 + Demethylcitalopram -> H2O2 + Methanamine + Citalopram aldehyde | cytosol | 1.4.3.4, 1.4.3.9 | EGBHEG_10885 | -

Subsystem: L-tryptophan degradation VI (via tryptamine)